Pathway: Degradation of aromatic compounds - Salipiger sp. CCB-MM3
KEGG pathway yan01220
Organism: Salipiger sp. CCB-MM3 (Prokaryotes > Bacteria > Alphaproteobacteria > Salipiger)
The steps and any description are KEGG's general ones. This genome's genes are matched to them by orthology.
Class: Pathway map

Reactions
  Catechol => 2-Hydroxymuconate semialdehyde. Catechol + Oxygen <=> 2-Hydroxymuconate semialdehyde (R00816, EC 1.13.11.2). Catalysed by catechol 2,3-dioxygenase: AYJ57_16845.
  4-Methylcatechol => 2-Hydroxy-5-methyl-cis,cis-muconic semialdehyde. 4-Methylcatechol + Oxygen <=> 2-Hydroxy-5-methyl-cis,cis-muconic semialdehyde (R05295, EC 1.13.11.2). Catalysed by catechol 2,3-dioxygenase: AYJ57_16845.
  trans-Cinnamate => cis-3-(3-Carboxyethenyl)-3,5-cyclohexadiene-1,2-diol. trans-Cinnamate + Oxygen + NADH + H+ <=> cis-3-(3-Carboxyethenyl)-3,5-cyclohexadiene-1,2-diol + NAD+ (R06783, EC 1.14.12.19). Catalysed by 3-phenylpropionate/trans-cinnamate dioxygenase ferredoxin reductase component: AYJ57_09100.
  2-Oxo-2,3-dihydrofuran-5-acetate => 3-Oxoadipate. 2-Oxo-2,3-dihydrofuran-5-acetate + H2O <=> 3-Oxoadipate (R02991, EC 3.1.1.24). Catalysed by 3-oxoadipate enol-lactonase: AYJ57_05990, AYJ57_22475.
  3,4-Dihydroxybenzoate => 3-Carboxy-cis,cis-muconate. 3,4-Dihydroxybenzoate + Oxygen <=> 3-Carboxy-cis,cis-muconate (R01631, EC 1.13.11.3). Catalysed by protocatechuate 3,4-dioxygenase, alpha subunit: AYJ57_22460; protocatechuate 3,4-dioxygenase, beta subunit: AYJ57_22465.
  3-Carboxy-cis,cis-muconate => 2-Carboxy-2,5-dihydro-5-oxofuran-2-acetate. 2-Carboxy-2,5-dihydro-5-oxofuran-2-acetate <=> 3-Carboxy-cis,cis-muconate (R03307, EC 5.5.1.2). Catalysed by 3-carboxy-cis,cis-muconate cycloisomerase: AYJ57_06000, AYJ57_22455.
  2-Carboxy-2,5-dihydro-5-oxofuran-2-acetate => 2-Oxo-2,3-dihydrofuran-5-acetate. 2-Carboxy-2,5-dihydro-5-oxofuran-2-acetate <=> 2-Oxo-2,3-dihydrofuran-5-acetate + CO2 (R03470, EC 4.1.1.44). Catalysed by 4-carboxymuconolactone decarboxylase: AYJ57_02655, AYJ57_14090, AYJ57_16815, AYJ57_22470.
  4-Hydroxybenzoate => 3,4-Dihydroxybenzoate. 4-Hydroxybenzoate + Oxygen + NADPH + H+ <=> 3,4-Dihydroxybenzoate + NADP+ + H2O (R01298, EC 1.14.13.2). Catalysed by p-hydroxybenzoate 3-monooxygenase: AYJ57_22785.
  2,3-Dihydroxytoluene => 2-Hydroxy-6-keto-2,4-heptadienoate. 2,3-Dihydroxytoluene + Oxygen <=> 2-Hydroxy-6-keto-2,4-heptadienoate (R04089, EC 1.13.11.2). Catalysed by catechol 2,3-dioxygenase: AYJ57_16845.
  epsilon-Caprolactone => 6-Hydroxyhexanoic acid. epsilon-Caprolactone + H2O <=> 6-Hydroxyhexanoic acid (R03751, EC 3.1.1.17, 3.1.1.83). Catalysed by gluconolactonase: AYJ57_19965; epsilon-lactone hydrolase: AYJ57_05790.
  3-Vinylcatechol => 2-Hydroxy-6-oxoocta-2,4,7-trienoate. 3-Vinylcatechol + Oxygen <=> 2-Hydroxy-6-oxoocta-2,4,7-trienoate (R05404, EC 1.13.11.2). Catalysed by catechol 2,3-dioxygenase: AYJ57_16845.
  (4R,7R)-4-Isopropenyl-7-methyl-2-oxo-oxepanone => (3R)-6-Hydroxy-3-isopropenyl-heptanoate. (4R,7R)-4-Isopropenyl-7-methyl-2-oxo-oxepanone + H2O <=> (3R)-6-Hydroxy-3-isopropenyl-heptanoate (R06390, EC 3.1.1.83). Catalysed by epsilon-lactone hydrolase: AYJ57_05790.
  Phenylpropanoate => cis-3-(Carboxy-ethyl)-3,5-cyclo-hexadiene-1,2-diol. Phenylpropanoate + Oxygen + NADH + H+ <=> cis-3-(Carboxy-ethyl)-3,5-cyclo-hexadiene-1,2-diol + NAD+ (R06782, EC 1.14.12.19). Catalysed by 3-phenylpropionate/trans-cinnamate dioxygenase ferredoxin reductase component: AYJ57_09100.
  1-Hydroxymethylnaphthalene => 1-Naphthaldehyde. 1-Hydroxymethylnaphthalene + NAD+ <=> 1-Naphthaldehyde + NADH + H+ (R06917, EC 1.1.1.1). Catalysed by S-(hydroxymethyl)glutathione dehydrogenase / alcohol dehydrogenase: AYJ57_09460, AYJ57_23710.
  (2-Naphthyl)methanol => 2-Naphthaldehyde. (2-Naphthyl)methanol + NAD+ <=> 2-Naphthaldehyde + NADH + H+ (R06927, EC 1.1.1.1). Catalysed by S-(hydroxymethyl)glutathione dehydrogenase / alcohol dehydrogenase: AYJ57_09460, AYJ57_23710.
